A KEGG organism pathway
Organism: Oreochromis aureus (blue tilapia) (Eukaryotes > Animals > Fishes > other Teleostei) (part 7 of 14)
Genes are placed on KEGG's reference pathway by orthology. The organism may not use every step.

## Further reactions
  (3S)-Citramalyl-CoA <=> Acetyl-CoA + Pyruvate (R00237, EC 4.1.3.25). Catalysed by (S)-citramalyl-CoA lyase: clybl (116316000).
  OPC8-CoA <=> trans-2-Enoyl-OPC8-CoA. OPC8-CoA + FAD <=> trans-2-Enoyl-OPC8-CoA + FADH2 (R07888, EC 1.3.3.6). Catalysed by acyl-CoA oxidase: acox1, acox3.
  3-Oxo-OPC8-CoA <=> OPC6-CoA. OPC6-CoA + Acetyl-CoA <=> CoA + 3-Oxo-OPC8-CoA (R07891, EC 2.3.1.16). Catalysed by acetyl-CoA acyltransferase 1: acaa1.
  OPC6-CoA <=> trans-2-Enoyl-OPC6-CoA. OPC6-CoA + FAD <=> trans-2-Enoyl-OPC6-CoA + FADH2 (R07892, EC 1.3.3.6). Catalysed by acyl-CoA oxidase: acox1, acox3.
  3-Oxo-OPC6-CoA <=> OPC4-CoA. OPC4-CoA + Acetyl-CoA <=> CoA + 3-Oxo-OPC6-CoA (R07895, EC 2.3.1.16). Catalysed by acetyl-CoA acyltransferase 1: acaa1.
  OPC4-CoA <=> trans-2-Enoyl-OPC4-CoA. OPC4-CoA + FAD <=> trans-2-Enoyl-OPC4-CoA + FADH2 (R07896, EC 1.3.3.6). Catalysed by acyl-CoA oxidase: acox1, acox3.
  3-Oxo-OPC4-CoA <=> (+)-7-Isojasmonic acid CoA. (+)-7-Isojasmonic acid CoA + Acetyl-CoA <=> CoA + 3-Oxo-OPC4-CoA (R07899, EC 2.3.1.16). Catalysed by acetyl-CoA acyltransferase 1: acaa1.
  Pyruvate <=> Oxaloacetate. ATP + Pyruvate + HCO3- <=> ADP + Orthophosphate + Oxaloacetate (R00344, EC 6.4.1.1). Catalysed by pyruvate carboxylase: pcxb (116317891).
  Citrate <=> Acetyl-CoA. ATP + Citrate + CoA <=> ADP + Orthophosphate + Acetyl-CoA + Oxaloacetate (R00352, EC 2.3.3.8). Catalysed by ATP citrate (pro-S)-lyase: aclyb (116329806), aclya (116330962).
  (2S)-Ethylmalonyl-CoA <=> (2R)-Ethylmalonyl-CoA (R09979, EC 5.1.99.1). Catalysed by methylmalonyl-CoA/ethylmalonyl-CoA epimerase: mcee.
  2-Oxoglutarate <=> L-Glutamate. L-Glutamate + NADP+ + H2O <=> 2-Oxoglutarate + Ammonia + NADPH + H+ (R00248, EC 1.4.1.3). Catalysed by glutamate dehydrogenase (NAD(P)+): 116312809, glud1b (116328849).
  D-Erythrose 4-phosphate + Glycerone phosphate <=> Sedoheptulose 1,7-bisphosphate. Sedoheptulose 1,7-bisphosphate <=> Glycerone phosphate + D-Erythrose 4-phosphate (R01829, EC 4.1.2.13). Catalysed by fructose-bisphosphate aldolase, class I: aldocb, aldoca, aldob, aldoab.
  3-Methyl-2-oxobutanoic acid <=> L-Valine. L-Valine + 2-Oxoglutarate <=> 3-Methyl-2-oxobutanoic acid + L-Glutamate (R01214, EC 2.6.1.42). Catalysed by branched-chain amino acid aminotransferase: bcat2, bcat1.
  (S)-3-Methyl-2-oxopentanoic acid <=> L-Isoleucine. L-Isoleucine + 2-Oxoglutarate <=> (S)-3-Methyl-2-oxopentanoic acid + L-Glutamate (R02199, EC 2.6.1.42). Catalysed by branched-chain amino acid aminotransferase: bcat2, bcat1.
  D-Glycerate <=> 2-Phospho-D-glycerate. D-Glycerate + ATP <=> 2-Phospho-D-glycerate + ADP (R08572, EC 2.7.1.165). Catalysed by glycerate 2-kinase: glyctk (116334253).
  L-Glutamate <=> L-Glutamyl-tRNA(Glu). tRNA(Glu) + L-Glutamate + ATP <=> L-Glutamyl-tRNA(Glu) + Diphosphate + AMP (R05578, EC 6.1.1.17). Catalysed by glutamyl-tRNA synthetase: ears2 (116329989); bifunctional glutamyl/prolyl-tRNA synthetase: eprs1 (116325659).
  Malonyl-[acp] methyl ester <=> 3-Ketoglutaryl-[acp] methyl ester. Malonyl-[acp] methyl ester + Malonyl-[acyl-carrier protein] <=> 3-Ketoglutaryl-[acp] methyl ester + CO2 + Acyl-carrier protein (R10115, EC 2.3.1.179). Catalysed by 3-oxoacyl-[acyl-carrier-protein] synthase II: oxsm.
  Glutaryl-[acp] methyl ester <=> 3-Ketopimeloyl-[acp] methyl ester. Glutaryl-[acp] methyl ester + Malonyl-[acyl-carrier protein] <=> 3-Ketopimeloyl-[acp] methyl ester + CO2 + Acyl-carrier protein (R10119, EC 2.3.1.179). Catalysed by 3-oxoacyl-[acyl-carrier-protein] synthase II: oxsm.
  alpha-D-Sedoheptulopyranose 7-phosphate <=> 2-epi-5-epi-Valiolone. alpha-D-Sedoheptulopyranose 7-phosphate <=> 2-epi-5-epi-Valiolone + Orthophosphate (R10937, EC 4.2.3.152). Catalysed by 2-epi-5-epi-valiolone synthase: eevs (116312421).
  Dodecanoyl-[acyl-carrier protein] <=> Dodecanoic acid. Dodecanoyl-[acyl-carrier protein] + H2O <=> Acyl-carrier protein + Dodecanoic acid (R04014, EC 3.1.2.21). Catalysed by medium-chain acyl-[acyl-carrier-protein] hydrolase: olah (116318887).
  Uridine <=> alpha-D-Ribose 1-phosphate. Uridine + Orthophosphate <=> Uracil + alpha-D-Ribose 1-phosphate (R01876, EC 2.4.2.3). Catalysed by uridine phosphorylase: upp2 (116323033), upp1 (116325407).
  Riboflavin <=> FMN. ATP + Riboflavin <=> ADP + FMN (R00549, EC 2.7.1.26). Catalysed by riboflavin kinase: rfk (116332452).
  FMN <=> FAD. ATP + FMN <=> Diphosphate + FAD (R00161, EC 2.7.7.2). Catalysed by FAD synthetase: flad1 (116315712).
  5-Methoxy-2-methyl-3-(all-trans-polyprenyl)benzene-1,4-diol <=> 3-Demethylubiquinol. 5-Methoxy-2-methyl-3-(all-trans-polyprenyl)benzene-1,4-diol + Reduced acceptor + Oxygen <=> 3-Demethylubiquinol + Acceptor + H2O (R12067, EC 1.14.99.60). Catalysed by 3-demethoxyubiquinol 3-hydroxylase: coq7.
  L-Cystathionine <=> L-Homocysteine. L-Cystathionine + H2O <=> L-Homocysteine + Ammonia + Pyruvate (R01286, EC 4.4.1.13). Catalysed by kynurenine---oxoglutarate transaminase / cysteine-S-conjugate beta-lyase / glutamine---phenylpyruvate transaminase: 116312954, kyat1 (116331847).
  L-Homocysteine <=> L-Methionine. 5-Methyltetrahydrofolate + L-Homocysteine <=> Tetrahydrofolate + L-Methionine (R00946, EC 2.1.1.13). Catalysed by 5-methyltetrahydrofolate--homocysteine methyltransferase: mtr (116320199).
  Cob(II)yrinate a,c diamide <=> Adenosyl cobyrinate a,c diamide. 2 ATP + 2 Cob(II)yrinate a,c diamide + [Reduced NADPH---hemoprotein reductase] <=> 2 Triphosphate + 2 Adenosyl cobyrinate a,c diamide + [Oxidized NADPH---hemoprotein reductase] (R12184, EC 2.5.1.17). Catalysed by cob(I)alamin adenosyltransferase: mmab (116332522).
  5-Carboxy-2-pentenoyl-CoA <=> (3S)-3-Hydroxyadipyl-CoA. 5-Carboxy-2-pentenoyl-CoA + H2O <=> (3S)-3-Hydroxyadipyl-CoA (R06942, EC 4.2.1.17). Catalysed by enoyl-CoA hydratase: echs1; enoyl-CoA hydratase / 3-hydroxyacyl-CoA dehydrogenase / 3,2-trans-enoyl-CoA isomerase: ehhadh; enoyl-CoA hydratase / long-chain 3-hydroxyacyl-CoA dehydrogenase: hadhab, hadhaa.
  (3S)-3-Hydroxyadipyl-CoA <=> 3-Oxoadipyl-CoA. (3S)-3-Hydroxyadipyl-CoA + NAD+ <=> 3-Oxoadipyl-CoA + NADH + H+ (R06941, EC 1.1.1.35). Catalysed by 3-hydroxyacyl-CoA dehydrogenase: hadh; enoyl-CoA hydratase / 3-hydroxyacyl-CoA dehydrogenase / 3,2-trans-enoyl-CoA isomerase: ehhadh.
  D-Fructose 6-phosphate <=> D-Mannose 6-phosphate. D-Mannose 6-phosphate <=> D-Fructose 6-phosphate (R00772, EC 5.3.1.8). Catalysed by mannose-6-phosphate isomerase: mpi (116313943).
  L-Galactose <=> L-Galactono-1,4-lactone. L-Galactose + NAD+ <=> L-Galactono-1,4-lactone + NADH + H+ (R07675, EC 1.1.1.122). Catalysed by D-threo-aldose 1-dehydrogenase: hsd17b14 (116329087).
  Oxaloacetate <=> L-Aspartate. L-Aspartate + 2-Oxoglutarate <=> Oxaloacetate + L-Glutamate (R00355, EC 2.6.1.1). Catalysed by aspartate aminotransferase, cytoplasmic: got1l1, 116315580, got1; aspartate aminotransferase, mitochondrial: got2b.
  Pyruvate <=> L-Alanine. L-Alanine + 2-Oxoglutarate <=> Pyruvate + L-Glutamate (R00258, EC 2.6.1.2). Catalysed by alanine transaminase: gpt (116315322), 116318709, si:ch211-217a12.1 (116328273), 116329382, 116331960.
  L-Glutamate <=> N-Acetyl-L-glutamate. Acetyl-CoA + L-Glutamate <=> CoA + N-Acetyl-L-glutamate (R00259, EC 2.3.1.1). Catalysed by N-acetylglutamate synthase: nags (116319536).
  7,8-Dihydroneopterin 3'-triphosphate <=> 6-Carboxy-5,6,7,8-tetrahydropterin. 7,8-Dihydroneopterin 3'-triphosphate + H2O <=> 6-Carboxy-5,6,7,8-tetrahydropterin + Acetaldehyde + Triphosphate (R09959, EC 4.1.2.50). Catalysed by 6-pyruvoyltetrahydropterin/6-carboxytetrahydropterin synthase: pts.
  Acetate <=> Acetyl-CoA. ATP + Acetate + CoA <=> AMP + Diphosphate + Acetyl-CoA (R00235, EC 6.2.1.1). Catalysed by acetyl-CoA synthetase: 116310701, acss2l (116313371), acss2 (116328093), acss1 (116329601).
  L-Gulonate <=> L-Gulono-1,4-lactone. L-Gulono-1,4-lactone + H2O <=> L-Gulonate (R02933, EC 3.1.1.17). Catalysed by gluconolactonase: rgn (116334517).
  2-Oxo-3-hydroxy-4-phosphobutanoate <=> O-Phospho-4-hydroxy-L-threonine. O-Phospho-4-hydroxy-L-threonine + 2-Oxoglutarate <=> 2-Oxo-3-hydroxy-4-phosphobutanoate + L-Glutamate (R05085, EC 2.6.1.52). Catalysed by phosphoserine aminotransferase: psat1.
  Pyridoxine phosphate <=> Pyridoxal phosphate. Pyridoxine phosphate + Oxygen <=> Hydrogen peroxide + Pyridoxal phosphate (R00278, EC 1.4.3.5). Catalysed by pyridoxamine 5'-phosphate oxidase: pnpo (116335654).
  Thiamin monophosphate <=> Thiamine. Thiamin monophosphate + H2O <=> Thiamine + Orthophosphate (R02135, EC 3.1.3.1, 3.1.3.2). Catalysed by alkaline phosphatase: alp3, alpl, 116335564, alpi.1; low molecular weight phosphotyrosine protein phosphatase: acp1 (116310728).
  Thiamine <=> Thiamin diphosphate. ATP + Thiamine <=> AMP + Thiamin diphosphate (R00619, EC 2.7.6.2). Catalysed by thiamine pyrophosphokinase: tpk1 (116328292).
  L-Tryptophan <=> Tryptamine. L-Tryptophan <=> Tryptamine + CO2 (R00685, EC 4.1.1.105, 4.1.1.28). Catalysed by aromatic-L-amino-acid/L-tryptophan decarboxylase: ddc.
  2-trans,6-trans-Farnesal <=> Farnesoic acid. 2-trans,6-trans-Farnesal + NAD+ + H2O <=> Farnesoic acid + NADH + H+ (R08146, EC 1.2.1.3). Catalysed by aldehyde dehydrogenase (NAD+): 116311445, 116311456, aldh3a2b, 116318447, aldh16a1.
  L-Threonine <=> 2-Oxobutanoate. L-Threonine <=> 2-Oxobutanoate + Ammonia (R00996, EC 4.3.1.19). Catalysed by threonine dehydratase: 116318514, 120443235; L-serine/L-threonine ammonia-lyase: sdsl, 116323077.
  L-Cystathionine <=> L-Cysteine. L-Cystathionine + H2O <=> L-Cysteine + Ammonia + 2-Oxobutanoate (R01001, EC 4.4.1.1). Catalysed by cystathionine gamma-lyase: cth (116334662).
  L-Tyrosine <=> Tyramine. L-Tyrosine <=> Tyramine + CO2 (R00736, EC 4.1.1.28). Catalysed by aromatic-L-amino-acid/L-tryptophan decarboxylase: ddc.
  Ammonia <=> L-Glutamine. ATP + L-Glutamate + Ammonia <=> ADP + Orthophosphate + L-Glutamine (R00253, EC 6.3.1.2). Catalysed by glutamine synthetase: glula (116316955), 116319646, glulb (116334453).
  (2R)-3-Sulfolactate <=> 3-Sulfopyruvate. (2R)-3-Sulfolactate + NAD+ <=> 3-Sulfopyruvate + NADH + H+ (R07136, EC 1.1.1.37). Catalysed by malate dehydrogenase: 116324867, 116329828; malate dehydrogenase: mdh2.
  N-Acetylornithine <=> L-Ornithine. N-Acetylornithine + H2O <=> Acetate + L-Ornithine (R00669, EC 3.5.1.14). Catalysed by aminoacylase: 116313668.
  L-Aspartate <=> beta-Alanine. L-Aspartate <=> beta-Alanine + CO2 (R00489, EC 4.1.1.11, 4.1.1.15). Catalysed by glutamate decarboxylase: gad3, 116322952, gad2, 116335257; sulfinoalanine decarboxylase / aspartate 1-decarboxylase: 116312135, 116312140, csad (116325865).
  Acetoacetate <=> (R)-3-Hydroxybutanoate. (R)-3-Hydroxybutanoate + NAD+ <=> Acetoacetate + NADH + H+ (R01361, EC 1.1.1.30). Catalysed by 3-hydroxybutyrate dehydrogenase: bdh1 (116314462).
  Spermine <=> 3-Aminopropanal. Spermine + Oxygen + H2O <=> Spermidine + 3-Aminopropanal + Hydrogen peroxide (R09076, EC 1.5.3.16). Catalysed by spermine oxidase: smox (116330021).
  3-Aminopropanal <=> beta-Alanine. 3-Aminopropanal + NAD+ + H2O <=> beta-Alanine + NADH + H+ (R00904, EC 1.2.1.3, 1.2.1.5). Catalysed by aldehyde dehydrogenase (NAD+): 116311445, 116311456, aldh3a2b, 116318447, aldh16a1; aldehyde dehydrogenase (NAD(P)+): aldh3b1 (116312172), aldh3b4 (116332521); aldehyde dehydrogenase family 9 member A1: aldh9a1b, aldh9a1a.1, 116334435, 116334439; aldehyde dehydrogenase family 7 member A1: aldh7a1.
  dTDP-glucose <=> dTDP-4-oxo-6-deoxy-D-glucose. dTDP-glucose <=> dTDP-4-oxo-6-deoxy-D-glucose + H2O (R06513, EC 4.2.1.46). Catalysed by dTDP-glucose 4,6-dehydratase: 116325235.
  N-Acetyl-alpha-D-galactosamine 1-phosphate <=> UDP-N-acetyl-D-galactosamine. UTP + N-Acetyl-alpha-D-galactosamine 1-phosphate <=> Diphosphate + UDP-N-acetyl-D-galactosamine (R10183, EC 2.7.7.83). Catalysed by UDP-N-acetylglucosamine/UDP-N-acetylgalactosamine diphosphorylase: uap1l1, uap1.
  Glycerone <=> Glycerone phosphate. ATP + Glycerone <=> ADP + Glycerone phosphate (R01011, EC 2.7.1.29). Catalysed by triose/dihydroxyacetone kinase / FAD-AMP lyase (cyclizing): tkfc (116323404).
  (S)-Malate <=> Pyruvate + CO2. (S)-Malate + NADP+ <=> Pyruvate + CO2 + NADPH + H+ (R00216, EC 1.1.1.40). Catalysed by malate dehydrogenase (oxaloacetate-decarboxylating)(NADP+): me3 (116316111), me1 (116320635).
  Sulfate <=> Adenylyl sulfate. ATP + Sulfate <=> Diphosphate + Adenylyl sulfate (R00529, EC 2.7.7.4). Catalysed by 3'-phosphoadenosine 5'-phosphosulfate synthase: papss1 (116330020), 116333796.
  Adenylyl sulfate <=> 3'-Phosphoadenylyl sulfate. ATP + Adenylyl sulfate <=> ADP + 3'-Phosphoadenylyl sulfate (R00509, EC 2.7.1.25). Catalysed by 3'-phosphoadenosine 5'-phosphosulfate synthase: papss1, 116333796.
  2,5-Dioxopentanoate <=> 2-Oxoglutarate. 2,5-Dioxopentanoate + NADP+ + H2O <=> 2-Oxoglutarate + NADPH + H+ (R00264, EC 1.2.1.3). Catalysed by aldehyde dehydrogenase (NAD+): 116311445, 116311456, aldh3a2b, 116318447, aldh16a1.
  Phenylpyruvate <=> L-Phenylalanine. L-Phenylalanine + 2-Oxoglutarate <=> Phenylpyruvate + L-Glutamate (R00694, EC 2.6.1.1, 2.6.1.5). Catalysed by tyrosine aminotransferase: tat; aspartate aminotransferase, cytoplasmic: got1l1, 116315580, got1; aspartate aminotransferase, mitochondrial: got2b.
  L-Glutamate 5-semialdehyde <=> L-Glutamate. L-Glutamate 5-semialdehyde + NADP+ + H2O <=> L-Glutamate + NADPH + H+ (R13148, EC 1.2.1.88). Catalysed by 1-pyrroline-5-carboxylate dehydrogenase: aldh4a1 (116322130).
  D-Mannose 6-phosphate <=> 3-Deoxy-D-glycero-D-galacto-non-2-ulopyranosonate 9-phosphate. Phosphoenolpyruvate + D-Mannose 6-phosphate + H2O <=> 3-Deoxy-D-glycero-D-galacto-non-2-ulopyranosonate 9-phosphate + Orthophosphate (R11439, EC 2.5.1.132). Catalysed by sialic acid synthase: 116310552, 116310553, 116310587.
  3-Deoxy-D-glycero-D-galacto-non-2-ulopyranosonate <=> CMP-3-deoxy-D-glycero-D-galacto-non-2-ulopyranosonate. CTP + 3-Deoxy-D-glycero-D-galacto-non-2-ulopyranosonate <=> Diphosphate + CMP-3-deoxy-D-glycero-D-galacto-non-2-ulopyranosonate (R11441, EC 2.7.7.92). Catalysed by N-acylneuraminate/3-deoxy-D-glycero-D-galacto-nononate cytidylyltransferase: 116317091, 116329280, 116334504.
  UDP-glucuronate <=> UDP-D-xylose. UDP-glucuronate <=> UDP-D-xylose + CO2 (R01384, EC 4.1.1.35). Catalysed by UDP-glucuronate decarboxylase: uxs1 (116316099).
  N-Acetyl-D-glucosamine <=> N-Acetyl-D-glucosamine 6-phosphate. ATP + N-Acetyl-D-glucosamine <=> ADP + N-Acetyl-D-glucosamine 6-phosphate (R01201, EC 2.7.1.59). Catalysed by N-acetylglucosamine kinase: nagk (116317866).
  L-Ornithine <=> Putrescine. L-Ornithine <=> Putrescine + CO2 (R00670, EC 4.1.1.17). Catalysed by ornithine decarboxylase: odc1 (116315211), 116321918, 116321929.
  Lc3Cer <=> Paragloboside. UDP-D-galactose + Lc3Cer <=> UDP + Paragloboside (R05977, EC 2.4.1.275, 2.4.1.-). Catalysed by beta-1,4-galactosyltransferase 1: 116328309, b4galt1l, 116332060; beta-1,4-galactosyltransferase 2: b4galt2; beta-1,4-galactosyltransferase 3: si:dkey-199f5.8, b4galt3; beta-1,4-galactosyltransferase 4: b4galt4 (116336153).
  Hexadecanoic acid <=> Palmitoyl-CoA. ATP + Hexadecanoic acid + CoA <=> AMP + Palmitoyl-CoA + Diphosphate (R01280, EC 6.2.1.3). Catalysed by long-chain-fatty-acid---CoA ligase: acsl2 (116310225), acsl4a (116315165), acsl6 (116315742), acsl5 (116323128), acsl3a (116328141), acsl1a (116330000), acsl3b (116332841), 116333952; long-chain-fatty-acid---CoA ligase: acsbg1 (116326219), 116326325, acsbg2 (116335064).
  Ubiquinone + NADH + H+ => Ubiquinol + NAD+. Ubiquinone + NADH + H+ + 4 H+ <=> Ubiquinol + NAD+ + 4 H+ (R11945, EC 7.1.1.2). Catalysed by NADH-ubiquinone oxidoreductase chain 1: ND1 (8745952); NADH-ubiquinone oxidoreductase chain 2: ND2 (8745940); NADH-ubiquinone oxidoreductase chain 3: ND3 (8745946); NADH-ubiquinone oxidoreductase chain 4: ND4 (8745948); NADH-ubiquinone oxidoreductase chain 4L: ND4L (8745947); NADH-ubiquinone oxidoreductase chain 5: ND5 (8745949); NADH-ubiquinone oxidoreductase chain 6: ND6 (8745950); NADH dehydrogenase (ubiquinone) Fe-S protein 1: 116322986, 116327958; NADH dehydrogenase (ubiquinone) Fe-S protein 2: ndufs2 (116315504); NADH dehydrogenase (ubiquinone) Fe-S protein 3: ndufs3 (116324388); NADH dehydrogenase (ubiquinone) Fe-S protein 7: ndufs7 (116318297); NADH dehydrogenase (ubiquinone) Fe-S protein 8: ndufs8b (116318564), 116322857; NADH dehydrogenase (ubiquinone) flavoprotein 1: ndufv1 (116320026), 116321055; NADH dehydrogenase (ubiquinone) flavoprotein 2: ndufv2 (116313372).
  Ubiquinone + Succinate <=> Ubiquinol + Fumarate (R13223, EC 1.3.5.1). Catalysed by succinate dehydrogenase (ubiquinone) flavoprotein subunit: sdha; succinate dehydrogenase (ubiquinone) iron-sulfur subunit: 116311219, sdhb.
  D-Ribose 5-phosphate <=> 5-Phospho-alpha-D-ribose 1-diphosphate. ATP + D-Ribose 5-phosphate <=> AMP + 5-Phospho-alpha-D-ribose 1-diphosphate (R01049, EC 2.7.6.1). Catalysed by ribose-phosphate pyrophosphokinase: 116323111, prps1b (116324584).
  (Glc)3 (GlcNAc)2 (Man)9 (PP-Dol)1 + Protein asparagine <=> Dolichyl diphosphate + (Glc)3 (GlcNAc)2 (Man)9 (Asn)1. Protein asparagine + G00008 <=> Dolichyl diphosphate + G00009 (R05976, EC 2.4.99.18). Catalysed by dolichyl-diphosphooligosaccharide---protein glycosyltransferase subunit 4: ost4 (116332233); dolichyl-diphosphooligosaccharide---protein glycosyltransferase: 116312141, 116319414, stt3a (116332793); dolichyl-diphosphooligosaccharide---protein glycosyltransferase subunit 1 (ribophorin I): rpn1 (116330165); dolichyl-diphosphooligosaccharide---protein glycosyltransferase subunit 2 (ribophorin II): rpn2 (116327027); dolichyl-diphosphooligosaccharide---protein glycosyltransferase subunit DAD1/OST2: dad1 (116313205); dolichyl-diphosphooligosaccharide---protein glycosyltransferase subunit DDOST/WBP1: ddost (116324482).
  ADP + Orthophosphate <=> ATP + H2O. ATP + H2O <=> ADP + Orthophosphate (R00086, EC 3.6.1.15, 3.6.1.5). Catalysed by apyrase: entpd3 (116322571), entpd1 (116328777); nucleoside-triphosphatase: ntpcr (116318574).
  Malonyl-[acyl-carrier protein] + Hexadecanoyl-[acp] <=> 3-Oxostearoyl-[acp]. Hexadecanoyl-[acp] + Malonyl-[acyl-carrier protein] <=> 3-Oxostearoyl-[acp] + Acyl-carrier protein + CO2 (R07762, EC 2.3.1.179, 2.3.1.199). Catalysed by 3-oxoacyl-[acyl-carrier-protein] synthase II: oxsm; elongation of very long chain fatty acids protein 6: elovl6l (116312806), 116321250, elovl6 (116335175).
  Octanoyl-[acp] <=> Octanoic acid. Octanoyl-[acp] + H2O <=> Acyl-carrier protein + Octanoic acid (R08157, EC 3.1.2.21). Catalysed by medium-chain acyl-[acyl-carrier-protein] hydrolase: olah.
  Decanoyl-[acp] <=> Decanoic acid. Decanoyl-[acp] + H2O <=> Acyl-carrier protein + Decanoic acid (R08158, EC 3.1.2.21). Catalysed by medium-chain acyl-[acyl-carrier-protein] hydrolase: olah.
  Tetradecanoyl-[acp] <=> Tetradecanoic acid. Tetradecanoyl-[acp] + H2O <=> Acyl-carrier protein + Tetradecanoic acid (R08159, EC 3.1.2.14). Catalysed by fatty acid synthase, animal type: fasn.
  Hexadecanoyl-[acp] <=> Hexadecanoic acid. Hexadecanoyl-[acp] + H2O <=> Acyl-carrier protein + Hexadecanoic acid (R01706, EC 2.3.1.85). Catalysed by fatty acid synthase, animal type: fasn.
  Hexadecanoic acid <=> Palmitoyl-CoA. Palmitoyl-CoA + H2O <=> CoA + Hexadecanoic acid (R01274, EC 3.1.2.2, 3.1.2.22). Catalysed by acyl-coenzyme A thioesterase 1/2/4: 116312823, 116322644, 116325278, 116326966, 116328116, 116332102, 116336459, 120432737, 120440915, 120441177; palmitoyl-protein thioesterase: ppt1 (116317107), ppt2b (116318491), 116331568; acyl-coenzyme A thioesterase 7: acot7 (116319009).
  Palmitoyl-CoA + Retinol <=> CoA + Retinyl palmitate (R02367, EC 2.3.1.76). Catalysed by diacylglycerol O-acyltransferase 1: 116322502, dgat1a, dgat1b.
  Links Retinyl palmitate and Hexadecanoic acid + Retinol. Retinyl palmitate + H2O <=> Retinol + Hexadecanoic acid (R02368, EC 3.1.1.-). Catalysed by patatin-like phospholipase domain-containing protein 4: pnpla4 (116322268).
  Retinol <=> Retinal. Retinol + NAD+ <=> Retinal + NADH + H+ (R02124, EC 1.1.1.1, 1.1.1.105). Catalysed by S-(hydroxymethyl)glutathione dehydrogenase / alcohol dehydrogenase: 116314141, 116314142, 116314144, 116335157, 116335165, 120432735, 120435048; all-trans-retinol dehydrogenase (NAD+): 116334141; dehydrogenase/reductase SDR family member 7C: 116314308, dhrs7cb (116330863).
  Retinal <=> beta-Carotene. beta-Carotene + Oxygen <=> 2 Retinal (R00032, EC 1.13.11.63). Catalysed by beta-carotene 15,15'-dioxygenase: bco1l (116316701), bco1 (116328308).
  Retinal <=> Retinoate. Retinal + NAD+ + H2O <=> Retinoate + NADH + H+ (R02123, EC 1.2.1.36). Catalysed by retinal dehydrogenase: 116323019, aldh1a2 (116334580).
  Retinoate <=> all-trans-4-Hydroxyretinoic acid. Retinoate + [Reduced NADPH---hemoprotein reductase] + Oxygen <=> all-trans-4-Hydroxyretinoic acid + [Oxidized NADPH---hemoprotein reductase] + H2O (R08392, EC 1.14.14.1, 1.14.14.-). Catalysed by cytochrome P450 family 3 subfamily A: 116312360, 116312361, 116318820, 116324823, 116324841, 116324864, 116325740, 116332155, 116335296, 116335305; cytochrome P450 family 26 subfamily A: cyp26a1 (116320123); cytochrome P450 family 26 subfamily B: cyp26b1 (116316199); cytochrome P450 family 26 subfamily C: cyp26c1 (116332596).
  Retinal <=> Retinoate. Retinal + Oxygen + H2O <=> Retinoate + Hydrogen peroxide (R02125, EC 1.2.3.1). Catalysed by aldehyde oxidase: aox6 (116317008).
  Links Retinol and Retinyl ester. Acyl-CoA + Retinol <=> CoA + Retinyl ester (R02366, EC 2.3.1.76). Catalysed by diacylglycerol O-acyltransferase 1: 116322502, dgat1a, dgat1b.
  Links Retinyl ester and 11-cis-Retinol. Retinyl ester + H2O <=> 11-cis-Retinol + Fatty acid (R08388, EC 3.1.1.64). Catalysed by retinoid isomerohydrolase / lutein isomerase: 116315493, rpe65a (116318669).
  11-cis-Retinol <=> 11-cis-Retinyl palmitate. Palmitoyl-CoA + 11-cis-Retinol <=> CoA + 11-cis-Retinyl palmitate (R08381, EC 2.3.1.76). Catalysed by diacylglycerol O-acyltransferase 1: 116322502, dgat1a, dgat1b.
  11-cis-Retinol <=> 11-cis-Retinyl palmitate. Palmitoylphosphatidylcholine + 11-cis-Retinol <=> 11-cis-Retinyl palmitate + 2-Acyl-sn-glycero-3-phosphocholine (R08389, EC 2.3.1.135). Catalysed by phosphatidylcholine-retinol O-acyltransferase: si:dkey-30k22.5 (116312398), lrata (116312412), lratb.2 (116326521), 116326574.
  Retinol <=> Retinal. Retinol + NADP+ <=> Retinal + NADPH + H+ (R08379, EC 1.1.1.300, 1.1.1.-). Catalysed by short-chain dehydrogenase/reductase 3: dhrs3b (116315043); dehydrogenase/reductase SDR family member 4: dhrs4 (116312343); retinol dehydrogenase 8: rdh8a (116323225), 116323227, 116323511, zgc:109982 (116334443); retinol dehydrogenase 12: 116310336, 116310351, si:ch211-107o10.3 (116314699), rdh12 (116315244), 116326232, crdhl (116327119), si:dkey-73n8.3 (116328260), zgc:112332 (116328286); retinol dehydrogenase 13: 116319932.
  Links Retinol and Retinyl ester. Phosphatidylcholine + Retinol <=> 2-Acyl-sn-glycero-3-phosphocholine + Retinyl ester (R08387, EC 2.3.1.135). Catalysed by phosphatidylcholine-retinol O-acyltransferase: si:dkey-30k22.5, lrata, lratb.2, 116326574.
  CoA <=> Acyl-carrier protein. CoA + Apo-[acyl-carrier protein] <=> Adenosine 3',5'-bisphosphate + Acyl-carrier protein (R01625, EC 2.7.8.-). Catalysed by 4'-phosphopantetheinyl transferase: aasdhppt (116323071).
  Pantetheine 4'-phosphate <=> Dephospho-CoA. Dephospho-CoA + H2O <=> Pantetheine 4'-phosphate + AMP (R03036, EC 3.6.1.9). Catalysed by ectonucleotide pyrophosphatase/phosphodiesterase family member 1/3: 116317227, enpp1 (116324145).
  Acetyl-CoA <=> Malonyl-CoA. Malonyl-CoA <=> Acetyl-CoA + CO2 (R00233, EC 4.1.1.9). Catalysed by malonyl-CoA decarboxylase: mlycd (116336275).
  Malonyl-CoA <=> Very-long-chain 3-oxoacyl-CoA. Very-long-chain acyl-CoA + Malonyl-CoA <=> Very-long-chain 3-oxoacyl-CoA + CO2 + CoA (R10825, EC 2.3.1.199). Catalysed by elongation of very long chain fatty acids protein 6: elovl6l, 116321250, elovl6; elongation of very long chain fatty acids protein 5: elovl5 (116322738); elongation of very long chain fatty acids protein 1: elovl1a (116316993), elovl1b (116333322); elongation of very long chain fatty acids protein 4: 116309569, elovl8a (116313151), elovl4a (116322620), elovl8b (116333324); elongation of very long chain fatty acids protein 7: elovl7a (116311153).
  Acetoacetyl-CoA <=> Acetoacetate. Succinyl-CoA + Acetoacetate <=> Succinate + Acetoacetyl-CoA (R00410, EC 2.8.3.5). Catalysed by 3-oxoacid CoA-transferase: oxct1a (116310539).
  Acetoacetyl-CoA <=> Acetoacetate. ATP + Acetoacetate + CoA <=> AMP + Diphosphate + Acetoacetyl-CoA (R01357, EC 6.2.1.16). Catalysed by acetoacetyl-CoA synthetase: aacs (116312303).
  Cholesterol <=> Cholesterol sulfate. Cholesterol + Sulfate <=> Cholesterol sulfate + H2O (R08941, EC 3.1.6.2). Catalysed by steryl-sulfatase: sts (116322267).
  Cholesterol <=> Cholesterol sulfate. Cholesterol + 3'-Phosphoadenylyl sulfate <=> Cholesterol sulfate + Adenosine 3',5'-bisphosphate (R08977, EC 2.8.2.2). Catalysed by alcohol sulfotransferase: 116314942, 116314955, 116330883.
  Cholesterol <=> 7-Dehydrocholesterol. Cholesterol + Oxygen + NADH + H+ <=> 7-Dehydrocholesterol + NAD+ + 2 H2O (R11007, EC 1.14.19.21). Catalysed by cholesterol 7-desaturase: zgc:92275 (116319597).
  Cholesterol <=> 7-Dehydrocholesterol. Cholesterol + Oxygen + NADPH + H+ <=> 7-Dehydrocholesterol + NADP+ + 2 H2O (R11008, EC 1.14.19.21). Catalysed by cholesterol 7-desaturase: zgc:92275.
  3alpha,7alpha-Dihydroxy-5beta-cholestane <=> 3alpha,7alpha,12alpha-Trihydroxy-5beta-cholestane. 3alpha,7alpha-Dihydroxy-5beta-cholestane + [Reduced NADPH---hemoprotein reductase] + Oxygen <=> 3alpha,7alpha,12alpha-Trihydroxy-5beta-cholestane + [Oxidized NADPH---hemoprotein reductase] + H2O (R07204, EC 1.14.14.139). Catalysed by sterol 12-alpha-hydroxylase: 116316201, 116316225, 120434437.
  Episterol <=> 5,7,24(28)-Ergostatrienol. Episterol + 2 Ferrocytochrome b5 + Oxygen + 2 H+ <=> 5,7,24(28)-Ergostatrienol + 2 Ferricytochrome b5 + 2 H2O (R07505). Catalysed by Delta7-sterol 5-desaturase: 116326335, 116326371.
  24-Methylenecholesterol <=> 24-epi-Campesterol. 24-Methylenecholesterol + NADPH + H+ <=> 24-epi-Campesterol + NADP+ (R11096, EC 1.3.1.-). Catalysed by Delta24-sterol reductase: dhcr24.
  Carnosine <=> beta-Alanyl-N(pi)-methyl-L-histidine. S-Adenosyl-L-methionine + Carnosine <=> S-Adenosyl-L-homocysteine + beta-Alanyl-N(pi)-methyl-L-histidine (R02144, EC 2.1.1.22). Catalysed by carnosine N-methyltransferase: carnmt1 (116323772).
  beta-Alanine <=> Carnosine. Carnosine + H2O <=> beta-Alanine + L-Histidine (R01166, EC 3.4.13.18). Catalysed by cytosolic nonspecific dipeptidase: 116319991, 116320001, 120432687.
  3-Oxopropanoate <=> beta-Alanine. beta-Alanine + 2-Oxoglutarate <=> 3-Oxopropanoate + L-Glutamate (R00908, EC 2.6.1.19). Catalysed by 4-aminobutyrate aminotransferase / (S)-3-amino-2-methylpropionate transaminase: abat.
  Propanoyl-CoA <=> (S)-Methylmalonyl-CoA. (S)-Methylmalonyl-CoA <=> Propanoyl-CoA + CO2 (R00923, EC 4.1.1.-). Catalysed by ethylmalonyl-CoA/methylmalonyl-CoA decarboxylase: echdc1 (116322596).
  Methylmalonate <=> (R)-Methylmalonyl-CoA. Methylmalonate + CoA + ATP <=> (R)-Methylmalonyl-CoA + AMP + Diphosphate (R03383, EC 6.2.1.-). Catalysed by malonyl-CoA/methylmalonyl-CoA synthetase: acsf3 (116324283).
  Propanoyl-CoA <=> 2-Methylacetoacetyl-CoA. Propanoyl-CoA + Acetyl-CoA <=> CoA + 2-Methylacetoacetyl-CoA (R00927, EC 2.3.1.16). Catalysed by acetyl-CoA acyltransferase 2: acaa2; acetyl-CoA acyltransferase: hadhb; acetyl-CoA acyltransferase 1: acaa1.
  Propanoyl-CoA <=> Enzyme N6-(S-propyldihydrolipoyl)lysine. Propanoyl-CoA + Enzyme N6-(dihydrolipoyl)lysine <=> CoA + Enzyme N6-(S-propyldihydrolipoyl)lysine (R10998, EC 2.3.1.168). Catalysed by 2-oxoisovalerate dehydrogenase E2 component (dihydrolipoyl transacylase): dbt.
  2,5-Dichloro-4-oxohex-2-enedioate <=> 2,5-Dichloro-carboxymethylenebut-2-en-4-olide. 2,5-Dichloro-carboxymethylenebut-2-en-4-olide + H2O <=> 2,5-Dichloro-4-oxohex-2-enedioate (R06835, EC 3.1.1.45). Catalysed by carboxymethylenebutenolidase: cmbl (116328296).
  L-Glutamate <=> L-Glutamine. L-Glutamine + H2O <=> L-Glutamate + Ammonia (R00256, EC 3.5.1.2, 6.3.5.5). Catalysed by glutaminase: 116309465, 116310920, 116317077, gls2b (116326848); carbamoyl-phosphate synthase / aspartate carbamoyltransferase / dihydroorotase: cad.
  2-Oxoglutaramate <=> 2-Oxoglutarate. 2-Oxoglutaramate + H2O <=> 2-Oxoglutarate + Ammonia (R00269, EC 3.5.1.3). Catalysed by omega-amidase: nit2 (116333049).
  L-Glutamate <=> (S)-1-Pyrroline-5-carboxylate. (S)-1-Pyrroline-5-carboxylate + NAD+ + 2 H2O <=> L-Glutamate + NADH + H+ (R00707, EC 1.2.1.88). Catalysed by 1-pyrroline-5-carboxylate dehydrogenase: aldh4a1.

Name of this pathway: Metabolic pathways - Oreochromis aureus (blue tilapia)
KEGG pathway oau01100
